Organism: Homo sapiens

Pathways:
Cardiolipin Biosynthesis CL(i-14:0/i-13:0/18:2(9Z,11Z)/a-25:0) (SMP61974); Cardiolipin Biosynthesis CL(i-14:0/i-13:0/18:2(9Z,11Z)/i-12:0) (SMP61975); Cardiolipin Biosynthesis CL(i-14:0/i-13:0/18:2(9Z,11Z)/i-13:0) (SMP61976); Cardiolipin Biosynthesis CL(i-14:0/i-13:0/18:2(9Z,11Z)/i-14:0) (SMP61977); Cardiolipin Biosynthesis CL(i-14:0/i-13:0/18:2(9Z,11Z)/i-15:0) (SMP61978); Cardiolipin Biosynthesis CL(i-14:0/i-13:0/18:2(9Z,11Z)/i-16:0) (SMP61979); Cardiolipin Biosynthesis CL(i-14:0/i-13:0/18:2(9Z,11Z)/i-17:0) (SMP61980); Cardiolipin Biosynthesis CL(i-14:0/i-13:0/18:2(9Z,11Z)/i-18:0) (SMP61981); Cardiolipin Biosynthesis CL(i-14:0/i-13:0/18:2(9Z,11Z)/i-19:0) (SMP61982); Cardiolipin Biosynthesis CL(i-14:0/i-13:0/18:2(9Z,11Z)/i-20:0) (SMP61983); Cardiolipin Biosynthesis CL(i-14:0/i-13:0/18:2(9Z,11Z)/i-21:0) (SMP61984); Cardiolipin Biosynthesis CL(i-14:0/i-13:0/18:2(9Z,11Z)/i-22:0) (SMP61985); Cardiolipin Biosynthesis CL(i-14:0/i-13:0/18:2(9Z,11Z)/i-24:0) (SMP61986); Cardiolipin Biosynthesis CL(i-14:0/i-13:0/a-13:0/18:2(9Z,11Z)) (SMP61987); Cardiolipin Biosynthesis CL(i-14:0/i-13:0/a-13:0/a-13:0) (SMP61988); Cardiolipin Biosynthesis CL(i-14:0/i-13:0/a-13:0/a-15:0) (SMP61989); Cardiolipin Biosynthesis CL(i-14:0/i-13:0/a-13:0/a-17:0) (SMP61990); Cardiolipin Biosynthesis CL(i-14:0/i-13:0/a-13:0/a-21:0) (SMP61991); Cardiolipin Biosynthesis CL(i-14:0/i-13:0/a-13:0/a-25:0) (SMP61992); Cardiolipin Biosynthesis CL(i-14:0/i-13:0/a-13:0/i-12:0) (SMP61993); Cardiolipin Biosynthesis CL(i-14:0/i-13:0/a-13:0/i-13:0) (SMP61994); Cardiolipin Biosynthesis CL(i-14:0/i-13:0/a-13:0/i-14:0) (SMP61995); Cardiolipin Biosynthesis CL(i-14:0/i-13:0/a-13:0/i-15:0) (SMP61996); Cardiolipin Biosynthesis CL(i-14:0/i-13:0/a-13:0/i-16:0) (SMP61997); Cardiolipin Biosynthesis CL(i-14:0/i-13:0/a-13:0/i-17:0) (SMP61998); Cardiolipin Biosynthesis CL(i-14:0/i-13:0/a-13:0/i-18:0) (SMP61999); Cardiolipin Biosynthesis CL(i-14:0/i-13:0/a-13:0/i-19:0) (SMP62000); Cardiolipin Biosynthesis CL(i-14:0/i-13:0/a-13:0/i-20:0) (SMP62001); Cardiolipin Biosynthesis CL(i-14:0/i-13:0/a-13:0/i-21:0) (SMP62002); Cardiolipin Biosynthesis CL(i-14:0/i-13:0/a-13:0/i-22:0) (SMP62003); Cardiolipin Biosynthesis CL(i-14:0/i-13:0/a-13:0/i-24:0) (SMP62004); Cardiolipin Biosynthesis CL(i-14:0/i-13:0/a-15:0/18:2(9Z,11Z)) (SMP62005); Cardiolipin Biosynthesis CL(i-14:0/i-13:0/a-15:0/a-13:0) (SMP62006); Cardiolipin Biosynthesis CL(i-14:0/i-13:0/a-15:0/a-15:0) (SMP62007); Cardiolipin Biosynthesis CL(i-14:0/i-13:0/a-15:0/a-17:0) (SMP62008); Cardiolipin Biosynthesis CL(i-14:0/i-13:0/a-15:0/a-21:0) (SMP62009); Cardiolipin Biosynthesis CL(i-14:0/i-13:0/a-15:0/a-25:0) (SMP62010); Cardiolipin Biosynthesis CL(i-14:0/i-13:0/a-15:0/i-12:0) (SMP62011); Cardiolipin Biosynthesis CL(i-14:0/i-13:0/a-15:0/i-13:0) (SMP62012); Cardiolipin Biosynthesis CL(i-14:0/i-13:0/a-15:0/i-14:0) (SMP62013); Cardiolipin Biosynthesis CL(i-14:0/i-13:0/a-15:0/i-15:0) (SMP62014); Cardiolipin Biosynthesis CL(i-14:0/i-13:0/a-15:0/i-16:0) (SMP62015); Cardiolipin Biosynthesis CL(i-14:0/i-13:0/a-15:0/i-17:0) (SMP62016); Cardiolipin Biosynthesis CL(i-14:0/i-13:0/a-15:0/i-18:0) (SMP62017); Cardiolipin Biosynthesis CL(i-14:0/i-13:0/a-15:0/i-19:0) (SMP62018); Cardiolipin Biosynthesis CL(i-14:0/i-13:0/a-15:0/i-20:0) (SMP62019); Cardiolipin Biosynthesis CL(i-14:0/i-13:0/a-15:0/i-21:0) (SMP62020); Cardiolipin Biosynthesis CL(i-14:0/i-13:0/a-15:0/i-22:0) (SMP62021); Cardiolipin Biosynthesis CL(i-14:0/i-13:0/a-15:0/i-24:0) (SMP62022); Cardiolipin Biosynthesis CL(i-14:0/i-13:0/a-17:0/18:2(9Z,11Z)) (SMP62023); Cardiolipin Biosynthesis CL(i-14:0/i-13:0/a-17:0/a-13:0) (SMP62024); Cardiolipin Biosynthesis CL(i-14:0/i-13:0/a-17:0/a-15:0) (SMP62025); Cardiolipin Biosynthesis CL(i-14:0/i-13:0/a-17:0/a-17:0) (SMP62026); Cardiolipin Biosynthesis CL(i-14:0/i-13:0/a-17:0/a-21:0) (SMP62027); Cardiolipin Biosynthesis CL(i-14:0/i-13:0/a-17:0/a-25:0) (SMP62028); Cardiolipin Biosynthesis CL(i-14:0/i-13:0/a-17:0/i-12:0) (SMP62029); Cardiolipin Biosynthesis CL(i-14:0/i-13:0/a-17:0/i-13:0) (SMP62030); Cardiolipin Biosynthesis CL(i-14:0/i-13:0/a-17:0/i-14:0) (SMP62031); Cardiolipin Biosynthesis CL(i-14:0/i-13:0/a-17:0/i-15:0) (SMP62032); Cardiolipin Biosynthesis CL(i-14:0/i-13:0/a-17:0/i-16:0) (SMP62033); Cardiolipin Biosynthesis CL(i-14:0/i-13:0/a-17:0/i-17:0) (SMP62034); Cardiolipin Biosynthesis CL(i-14:0/i-13:0/a-17:0/i-18:0) (SMP62035); Cardiolipin Biosynthesis CL(i-14:0/i-13:0/a-17:0/i-19:0) (SMP62036); Cardiolipin Biosynthesis CL(i-14:0/i-13:0/a-17:0/i-20:0) (SMP62037); Cardiolipin Biosynthesis CL(i-14:0/i-13:0/a-17:0/i-21:0) (SMP62038); Cardiolipin Biosynthesis CL(i-14:0/i-13:0/a-17:0/i-22:0) (SMP62039); Cardiolipin Biosynthesis CL(i-14:0/i-13:0/a-17:0/i-24:0) (SMP62040); Cardiolipin Biosynthesis CL(i-14:0/i-13:0/a-21:0/18:2(9Z,11Z)) (SMP62041); Cardiolipin Biosynthesis CL(i-14:0/i-13:0/a-21:0/a-13:0) (SMP62042); Cardiolipin Biosynthesis CL(i-14:0/i-13:0/a-21:0/a-15:0) (SMP62043); Cardiolipin Biosynthesis CL(i-14:0/i-13:0/a-21:0/a-17:0) (SMP62044); Cardiolipin Biosynthesis CL(i-14:0/i-13:0/a-21:0/a-21:0) (SMP62045); Cardiolipin Biosynthesis CL(i-14:0/i-13:0/a-21:0/a-25:0) (SMP62046); Cardiolipin Biosynthesis CL(i-14:0/i-13:0/a-21:0/i-12:0) (SMP62047); Cardiolipin Biosynthesis CL(i-14:0/i-13:0/a-21:0/i-13:0) (SMP62048); Cardiolipin Biosynthesis CL(i-14:0/i-13:0/a-21:0/i-14:0) (SMP62049); Cardiolipin Biosynthesis CL(i-14:0/i-13:0/a-21:0/i-15:0) (SMP62050); Cardiolipin Biosynthesis CL(i-14:0/i-13:0/a-21:0/i-16:0) (SMP62051); Cardiolipin Biosynthesis CL(i-14:0/i-13:0/a-21:0/i-17:0) (SMP62052); Cardiolipin Biosynthesis CL(i-14:0/i-13:0/a-21:0/i-18:0) (SMP62053); Cardiolipin Biosynthesis CL(i-14:0/i-13:0/a-21:0/i-19:0) (SMP62054); Cardiolipin Biosynthesis CL(i-14:0/i-13:0/a-21:0/i-20:0) (SMP62055); Cardiolipin Biosynthesis CL(i-14:0/i-13:0/a-21:0/i-21:0) (SMP62056); Cardiolipin Biosynthesis CL(i-14:0/i-13:0/a-21:0/i-22:0) (SMP62057); Cardiolipin Biosynthesis CL(i-14:0/i-13:0/a-21:0/i-24:0) (SMP62058); Cardiolipin Biosynthesis CL(i-14:0/i-13:0/a-25:0/18:2(9Z,11Z)) (SMP62059); Cardiolipin Biosynthesis CL(i-14:0/i-13:0/a-25:0/a-13:0) (SMP62060); Cardiolipin Biosynthesis CL(i-14:0/i-13:0/a-25:0/a-15:0) (SMP62061); Cardiolipin Biosynthesis CL(i-14:0/i-13:0/a-25:0/a-17:0) (SMP62062); Cardiolipin Biosynthesis CL(i-14:0/i-13:0/a-25:0/a-21:0) (SMP62063); Cardiolipin Biosynthesis CL(i-14:0/i-13:0/a-25:0/a-25:0) (SMP62064); Cardiolipin Biosynthesis CL(i-14:0/i-13:0/a-25:0/i-12:0) (SMP62065); Cardiolipin Biosynthesis CL(i-14:0/i-13:0/a-25:0/i-13:0) (SMP62066); Cardiolipin Biosynthesis CL(i-14:0/i-13:0/a-25:0/i-14:0) (SMP62067); Cardiolipin Biosynthesis CL(i-14:0/i-13:0/a-25:0/i-15:0) (SMP62068); Cardiolipin Biosynthesis CL(i-14:0/i-13:0/a-25:0/i-16:0) (SMP62069); Cardiolipin Biosynthesis CL(i-14:0/i-13:0/a-25:0/i-17:0) (SMP62070); Cardiolipin Biosynthesis CL(i-14:0/i-13:0/a-25:0/i-18:0) (SMP62071); Cardiolipin Biosynthesis CL(i-14:0/i-13:0/a-25:0/i-19:0) (SMP62072); Cardiolipin Biosynthesis CL(i-14:0/i-13:0/a-25:0/i-20:0) (SMP62073); Cardiolipin Biosynthesis CL(i-14:0/i-13:0/a-25:0/i-21:0) (SMP62074); Cardiolipin Biosynthesis CL(i-14:0/i-13:0/a-25:0/i-22:0) (SMP62075); Cardiolipin Biosynthesis CL(i-14:0/i-13:0/a-25:0/i-24:0) (SMP62076); Cardiolipin Biosynthesis CL(i-14:0/i-13:0/i-12:0/18:2(9Z,11Z)) (SMP62077); Cardiolipin Biosynthesis CL(i-14:0/i-13:0/i-12:0/a-13:0) (SMP62078); Cardiolipin Biosynthesis CL(i-14:0/i-13:0/i-12:0/a-15:0) (SMP62079); Cardiolipin Biosynthesis CL(i-14:0/i-13:0/i-12:0/a-17:0) (SMP62080); Cardiolipin Biosynthesis CL(i-14:0/i-13:0/i-12:0/a-21:0) (SMP62081); Cardiolipin Biosynthesis CL(i-14:0/i-13:0/i-12:0/a-25:0) (SMP62082); Cardiolipin Biosynthesis CL(i-14:0/i-13:0/i-12:0/i-12:0) (SMP62083); Cardiolipin Biosynthesis CL(i-14:0/i-13:0/i-12:0/i-13:0) (SMP62084); Cardiolipin Biosynthesis CL(i-14:0/i-13:0/i-12:0/i-14:0) (SMP62085); Cardiolipin Biosynthesis CL(i-14:0/i-13:0/i-12:0/i-15:0) (SMP62086); Cardiolipin Biosynthesis CL(i-14:0/i-13:0/i-12:0/i-16:0) (SMP62087); Cardiolipin Biosynthesis CL(i-14:0/i-13:0/i-12:0/i-17:0) (SMP62088); Cardiolipin Biosynthesis CL(i-14:0/i-13:0/i-12:0/i-18:0) (SMP62089); Cardiolipin Biosynthesis CL(i-14:0/i-13:0/i-12:0/i-19:0) (SMP62090); Cardiolipin Biosynthesis CL(i-14:0/i-13:0/i-12:0/i-20:0) (SMP62091); Cardiolipin Biosynthesis CL(i-14:0/i-13:0/i-12:0/i-21:0) (SMP62092); Cardiolipin Biosynthesis CL(i-14:0/i-13:0/i-12:0/i-22:0) (SMP62093); Cardiolipin Biosynthesis CL(i-14:0/i-13:0/i-12:0/i-24:0) (SMP62094); Cardiolipin Biosynthesis CL(i-14:0/i-13:0/i-13:0/18:2(9Z,11Z)) (SMP62095); Cardiolipin Biosynthesis CL(i-14:0/i-13:0/i-13:0/a-13:0) (SMP62096); Cardiolipin Biosynthesis CL(i-14:0/i-13:0/i-13:0/a-15:0) (SMP62097); Cardiolipin Biosynthesis CL(i-14:0/i-13:0/i-13:0/a-17:0) (SMP62098); Cardiolipin Biosynthesis CL(i-14:0/i-13:0/i-13:0/a-21:0) (SMP62099); Cardiolipin Biosynthesis CL(i-14:0/i-13:0/i-13:0/a-25:0) (SMP62100); Cardiolipin Biosynthesis CL(i-14:0/i-13:0/i-13:0/i-12:0) (SMP62101); Cardiolipin Biosynthesis CL(i-14:0/i-13:0/i-13:0/i-13:0) (SMP62102); Cardiolipin Biosynthesis CL(i-14:0/i-13:0/i-13:0/i-14:0) (SMP62103); Cardiolipin Biosynthesis CL(i-14:0/i-13:0/i-13:0/i-15:0) (SMP62104); Cardiolipin Biosynthesis CL(i-14:0/i-13:0/i-13:0/i-16:0) (SMP62105); Cardiolipin Biosynthesis CL(i-14:0/i-13:0/i-13:0/i-17:0) (SMP62106); Cardiolipin Biosynthesis CL(i-14:0/i-13:0/i-13:0/i-18:0) (SMP62107); Cardiolipin Biosynthesis CL(i-14:0/i-13:0/i-13:0/i-19:0) (SMP62108); Cardiolipin Biosynthesis CL(i-14:0/i-13:0/i-13:0/i-20:0) (SMP62109); Cardiolipin Biosynthesis CL(i-14:0/i-13:0/i-13:0/i-21:0) (SMP62110); Cardiolipin Biosynthesis CL(i-14:0/i-13:0/i-13:0/i-22:0) (SMP62111); Cardiolipin Biosynthesis CL(i-14:0/i-13:0/i-13:0/i-24:0) (SMP62112); Cardiolipin Biosynthesis CL(i-14:0/i-13:0/i-14:0/18:2(9Z,11Z)) (SMP62113); Cardiolipin Biosynthesis CL(i-14:0/i-13:0/i-14:0/a-13:0) (SMP62114); Cardiolipin Biosynthesis CL(i-14:0/i-13:0/i-14:0/a-15:0) (SMP62115); Cardiolipin Biosynthesis CL(i-14:0/i-13:0/i-14:0/a-17:0) (SMP62116); Cardiolipin Biosynthesis CL(i-14:0/i-13:0/i-14:0/a-21:0) (SMP62117); Cardiolipin Biosynthesis CL(i-14:0/i-13:0/i-14:0/a-25:0) (SMP62118); Cardiolipin Biosynthesis CL(i-14:0/i-13:0/i-14:0/i-12:0) (SMP62119); Cardiolipin Biosynthesis CL(i-14:0/i-13:0/i-14:0/i-13:0) (SMP62120); Cardiolipin Biosynthesis CL(i-14:0/i-13:0/i-14:0/i-14:0) (SMP62121); Cardiolipin Biosynthesis CL(i-14:0/i-13:0/i-14:0/i-15:0) (SMP62122); Cardiolipin Biosynthesis CL(i-14:0/i-13:0/i-14:0/i-16:0) (SMP62123); Cardiolipin Biosynthesis CL(i-14:0/i-13:0/i-14:0/i-17:0) (SMP62124); Cardiolipin Biosynthesis CL(i-14:0/i-13:0/i-14:0/i-18:0) (SMP62125); Cardiolipin Biosynthesis CL(i-14:0/i-13:0/i-14:0/i-19:0) (SMP62126); Cardiolipin Biosynthesis CL(i-14:0/i-13:0/i-14:0/i-20:0) (SMP62127); Cardiolipin Biosynthesis CL(i-14:0/i-13:0/i-14:0/i-21:0) (SMP62128); Cardiolipin Biosynthesis CL(i-14:0/i-13:0/i-14:0/i-22:0) (SMP62129); Cardiolipin Biosynthesis CL(i-14:0/i-13:0/i-14:0/i-24:0) (SMP62130); Cardiolipin Biosynthesis CL(i-14:0/i-13:0/i-15:0/18:2(9Z,11Z)) (SMP62131); Cardiolipin Biosynthesis CL(i-14:0/i-13:0/i-15:0/a-13:0) (SMP62132); Cardiolipin Biosynthesis CL(i-14:0/i-13:0/i-15:0/a-15:0) (SMP62133); Cardiolipin Biosynthesis CL(i-14:0/i-13:0/i-15:0/a-17:0) (SMP62134); Cardiolipin Biosynthesis CL(i-14:0/i-13:0/i-15:0/a-21:0) (SMP62135); Cardiolipin Biosynthesis CL(i-14:0/i-13:0/i-15:0/a-25:0) (SMP62136); Cardiolipin Biosynthesis CL(i-14:0/i-13:0/i-15:0/i-12:0) (SMP62137); Cardiolipin Biosynthesis CL(i-14:0/i-13:0/i-15:0/i-13:0) (SMP62138); Cardiolipin Biosynthesis CL(i-14:0/i-13:0/i-15:0/i-14:0) (SMP62139); Cardiolipin Biosynthesis CL(i-14:0/i-13:0/i-15:0/i-15:0) (SMP62140); Cardiolipin Biosynthesis CL(i-14:0/i-13:0/i-15:0/i-16:0) (SMP62141); Cardiolipin Biosynthesis CL(i-14:0/i-13:0/i-15:0/i-17:0) (SMP62142); Cardiolipin Biosynthesis CL(i-14:0/i-13:0/i-15:0/i-18:0) (SMP62143); Cardiolipin Biosynthesis CL(i-14:0/i-13:0/i-15:0/i-19:0) (SMP62144); Cardiolipin Biosynthesis CL(i-14:0/i-13:0/i-15:0/i-20:0) (SMP62145); Cardiolipin Biosynthesis CL(i-14:0/i-13:0/i-15:0/i-21:0) (SMP62146); Cardiolipin Biosynthesis CL(i-14:0/i-13:0/i-15:0/i-22:0) (SMP62147); Cardiolipin Biosynthesis CL(i-14:0/i-13:0/i-15:0/i-24:0) (SMP62148); Cardiolipin Biosynthesis CL(i-14:0/i-13:0/i-16:0/18:2(9Z,11Z)) (SMP62149); Cardiolipin Biosynthesis CL(i-14:0/i-13:0/i-16:0/a-13:0) (SMP62150); Cardiolipin Biosynthesis CL(i-14:0/i-13:0/i-16:0/a-15:0) (SMP62151); Cardiolipin Biosynthesis CL(i-14:0/i-13:0/i-16:0/a-17:0) (SMP62152); Cardiolipin Biosynthesis CL(i-14:0/i-13:0/i-16:0/a-21:0) (SMP62153); Cardiolipin Biosynthesis CL(i-14:0/i-13:0/i-16:0/a-25:0) (SMP62154); Cardiolipin Biosynthesis CL(i-14:0/i-13:0/i-16:0/i-12:0) (SMP62155); Cardiolipin Biosynthesis CL(i-14:0/i-13:0/i-16:0/i-13:0) (SMP62156); Cardiolipin Biosynthesis CL(i-14:0/i-13:0/i-16:0/i-14:0) (SMP62157); Cardiolipin Biosynthesis CL(i-14:0/i-13:0/i-16:0/i-15:0) (SMP62158); Cardiolipin Biosynthesis CL(i-14:0/i-13:0/i-16:0/i-16:0) (SMP62159); Cardiolipin Biosynthesis CL(i-14:0/i-13:0/i-16:0/i-17:0) (SMP62160); Cardiolipin Biosynthesis CL(i-14:0/i-13:0/i-16:0/i-18:0) (SMP62161); Cardiolipin Biosynthesis CL(i-14:0/i-13:0/i-16:0/i-19:0) (SMP62162); Cardiolipin Biosynthesis CL(i-14:0/i-13:0/i-16:0/i-20:0) (SMP62163); Cardiolipin Biosynthesis CL(i-14:0/i-13:0/i-16:0/i-21:0) (SMP62164); Cardiolipin Biosynthesis CL(i-14:0/i-13:0/i-16:0/i-22:0) (SMP62165); Cardiolipin Biosynthesis CL(i-14:0/i-13:0/i-16:0/i-24:0) (SMP62166); Cardiolipin Biosynthesis CL(i-14:0/i-13:0/i-17:0/18:2(9Z,11Z)) (SMP62167); Cardiolipin Biosynthesis CL(i-14:0/i-13:0/i-17:0/a-13:0) (SMP62168); Cardiolipin Biosynthesis CL(i-14:0/i-13:0/i-17:0/a-15:0) (SMP62169); Cardiolipin Biosynthesis CL(i-14:0/i-13:0/i-17:0/a-17:0) (SMP62170); Cardiolipin Biosynthesis CL(i-14:0/i-13:0/i-17:0/a-21:0) (SMP62171); Cardiolipin Biosynthesis CL(i-14:0/i-13:0/i-17:0/a-25:0) (SMP62172); Cardiolipin Biosynthesis CL(i-14:0/i-13:0/i-17:0/i-12:0) (SMP62173); Cardiolipin Biosynthesis CL(i-14:0/i-13:0/i-17:0/i-13:0) (SMP62174); Cardiolipin Biosynthesis CL(i-14:0/i-13:0/i-17:0/i-14:0) (SMP62175); Cardiolipin Biosynthesis CL(i-14:0/i-13:0/i-17:0/i-15:0) (SMP62176); Cardiolipin Biosynthesis CL(i-14:0/i-13:0/i-17:0/i-16:0) (SMP62177); Cardiolipin Biosynthesis CL(i-14:0/i-13:0/i-17:0/i-17:0) (SMP62178); Cardiolipin Biosynthesis CL(i-14:0/i-13:0/i-17:0/i-18:0) (SMP62179); Cardiolipin Biosynthesis CL(i-14:0/i-13:0/i-17:0/i-19:0) (SMP62180); Cardiolipin Biosynthesis CL(i-14:0/i-13:0/i-17:0/i-20:0) (SMP62181); Cardiolipin Biosynthesis CL(i-14:0/i-13:0/i-17:0/i-21:0) (SMP62182); Cardiolipin Biosynthesis CL(i-14:0/i-13:0/i-17:0/i-22:0) (SMP62183); Cardiolipin Biosynthesis CL(i-14:0/i-13:0/i-17:0/i-24:0) (SMP62184); Cardiolipin Biosynthesis CL(i-14:0/i-13:0/i-18:0/18:2(9Z,11Z)) (SMP62185); Cardiolipin Biosynthesis CL(i-14:0/i-13:0/i-18:0/a-13:0) (SMP62186); Cardiolipin Biosynthesis CL(i-14:0/i-13:0/i-18:0/a-15:0) (SMP62187); Cardiolipin Biosynthesis CL(i-14:0/i-13:0/i-18:0/a-17:0) (SMP62188); Cardiolipin Biosynthesis CL(i-14:0/i-13:0/i-18:0/a-21:0) (SMP62189); Cardiolipin Biosynthesis CL(i-14:0/i-13:0/i-18:0/a-25:0) (SMP62190); Cardiolipin Biosynthesis CL(i-14:0/i-13:0/i-18:0/i-12:0) (SMP62191); Cardiolipin Biosynthesis CL(i-14:0/i-13:0/i-18:0/i-13:0) (SMP62192); Cardiolipin Biosynthesis CL(i-14:0/i-13:0/i-18:0/i-14:0) (SMP62193); Cardiolipin Biosynthesis CL(i-14:0/i-13:0/i-18:0/i-15:0) (SMP62194); Cardiolipin Biosynthesis CL(i-14:0/i-13:0/i-18:0/i-16:0) (SMP62195); Cardiolipin Biosynthesis CL(i-14:0/i-13:0/i-18:0/i-17:0) (SMP62196); Cardiolipin Biosynthesis CL(i-14:0/i-13:0/i-18:0/i-18:0) (SMP62197); Cardiolipin Biosynthesis CL(i-14:0/i-13:0/i-18:0/i-19:0) (SMP62198); Cardiolipin Biosynthesis CL(i-14:0/i-13:0/i-18:0/i-20:0) (SMP62199); Cardiolipin Biosynthesis CL(i-14:0/i-13:0/i-18:0/i-21:0) (SMP62200); Cardiolipin Biosynthesis CL(i-14:0/i-13:0/i-18:0/i-24:0) (SMP62201); Cardiolipin Biosynthesis CL(i-14:0/i-13:0/i-19:0/18:2(9Z,11Z)) (SMP62202); Cardiolipin Biosynthesis CL(i-14:0/i-13:0/i-19:0/a-13:0) (SMP62203); Cardiolipin Biosynthesis CL(i-14:0/i-13:0/i-19:0/a-15:0) (SMP62204); Cardiolipin Biosynthesis CL(i-14:0/i-13:0/i-19:0/a-17:0) (SMP62205); Cardiolipin Biosynthesis CL(i-14:0/i-13:0/i-19:0/a-21:0) (SMP62206); Cardiolipin Biosynthesis CL(i-14:0/i-13:0/i-19:0/a-25:0) (SMP62207); Cardiolipin Biosynthesis CL(i-14:0/i-13:0/i-19:0/i-12:0) (SMP62208); Cardiolipin Biosynthesis CL(i-14:0/i-13:0/i-19:0/i-13:0) (SMP62209); Cardiolipin Biosynthesis CL(i-14:0/i-13:0/i-19:0/i-14:0) (SMP62210); Cardiolipin Biosynthesis CL(i-14:0/i-13:0/i-19:0/i-15:0) (SMP62211); Cardiolipin Biosynthesis CL(i-14:0/i-13:0/i-19:0/i-16:0) (SMP62212); Cardiolipin Biosynthesis CL(i-14:0/i-13:0/i-19:0/i-17:0) (SMP62213); Cardiolipin Biosynthesis CL(i-14:0/i-13:0/i-19:0/i-18:0) (SMP62214); Cardiolipin Biosynthesis CL(i-14:0/i-13:0/i-19:0/i-19:0) (SMP62215); Cardiolipin Biosynthesis CL(i-14:0/i-13:0/i-19:0/i-20:0) (SMP62216); Cardiolipin Biosynthesis CL(i-14:0/i-13:0/i-19:0/i-21:0) (SMP62217); Cardiolipin Biosynthesis CL(i-14:0/i-13:0/i-19:0/i-22:0) (SMP62218); Cardiolipin Biosynthesis CL(i-14:0/i-13:0/i-19:0/i-24:0) (SMP62219); Cardiolipin Biosynthesis CL(i-14:0/i-13:0/i-20:0/18:2(9Z,11Z)) (SMP62220); Cardiolipin Biosynthesis CL(i-14:0/i-13:0/i-20:0/a-13:0) (SMP62221); Cardiolipin Biosynthesis CL(i-14:0/i-13:0/i-20:0/a-15:0) (SMP62222); Cardiolipin Biosynthesis CL(i-14:0/i-13:0/i-20:0/a-17:0) (SMP62223); Cardiolipin Biosynthesis CL(i-14:0/i-13:0/i-20:0/a-21:0) (SMP62224); Cardiolipin Biosynthesis CL(i-14:0/i-13:0/i-20:0/a-25:0) (SMP62225); Cardiolipin Biosynthesis CL(i-14:0/i-13:0/i-20:0/i-12:0) (SMP62226); Cardiolipin Biosynthesis CL(i-14:0/i-13:0/i-20:0/i-13:0) (SMP62227); Cardiolipin Biosynthesis CL(i-14:0/i-13:0/i-20:0/i-14:0) (SMP62228); Cardiolipin Biosynthesis CL(i-14:0/i-13:0/i-20:0/i-15:0) (SMP62229); Cardiolipin Biosynthesis CL(i-14:0/i-13:0/i-20:0/i-16:0) (SMP62230); Cardiolipin Biosynthesis CL(i-14:0/i-13:0/i-20:0/i-17:0) (SMP62231); Cardiolipin Biosynthesis CL(i-14:0/i-13:0/i-20:0/i-18:0) (SMP62232); Cardiolipin Biosynthesis CL(i-14:0/i-13:0/i-20:0/i-19:0) (SMP62233); Cardiolipin Biosynthesis CL(i-14:0/i-13:0/i-20:0/i-20:0) (SMP62234); Cardiolipin Biosynthesis CL(i-14:0/i-13:0/i-20:0/i-21:0) (SMP62235); Cardiolipin Biosynthesis CL(i-14:0/i-13:0/i-20:0/i-22:0) (SMP62236); Cardiolipin Biosynthesis CL(i-14:0/i-13:0/i-20:0/i-24:0) (SMP62237); Cardiolipin Biosynthesis CL(i-14:0/i-13:0/i-21:0/18:2(9Z,11Z)) (SMP62238); Cardiolipin Biosynthesis CL(i-14:0/i-13:0/i-21:0/a-13:0) (SMP62239); Cardiolipin Biosynthesis CL(i-14:0/i-13:0/i-21:0/a-15:0) (SMP62240); Cardiolipin Biosynthesis CL(i-14:0/i-13:0/i-21:0/a-17:0) (SMP62241); Cardiolipin Biosynthesis CL(i-14:0/i-13:0/i-21:0/a-21:0) (SMP62242); Cardiolipin Biosynthesis CL(i-14:0/i-13:0/i-21:0/a-25:0) (SMP62243); Cardiolipin Biosynthesis CL(i-14:0/i-13:0/i-21:0/i-12:0) (SMP62244); Cardiolipin Biosynthesis CL(i-14:0/i-13:0/i-21:0/i-13:0) (SMP62245); Cardiolipin Biosynthesis CL(i-14:0/i-13:0/i-21:0/i-14:0) (SMP62246); Cardiolipin Biosynthesis CL(i-14:0/i-13:0/i-21:0/i-15:0) (SMP62247); Cardiolipin Biosynthesis CL(i-14:0/i-13:0/i-21:0/i-16:0) (SMP62248); Cardiolipin Biosynthesis CL(i-14:0/i-13:0/i-21:0/i-17:0) (SMP62249); Cardiolipin Biosynthesis CL(i-14:0/i-13:0/i-21:0/i-18:0) (SMP62250); Cardiolipin Biosynthesis CL(i-14:0/i-13:0/i-21:0/i-19:0) (SMP62251); Cardiolipin Biosynthesis CL(i-14:0/i-13:0/i-21:0/i-20:0) (SMP62252); Cardiolipin Biosynthesis CL(i-14:0/i-13:0/i-21:0/i-21:0) (SMP62253); Cardiolipin Biosynthesis CL(i-14:0/i-13:0/i-21:0/i-22:0) (SMP62254); Cardiolipin Biosynthesis CL(i-14:0/i-13:0/i-21:0/i-24:0) (SMP62255); Cardiolipin Biosynthesis CL(i-14:0/i-13:0/i-22:0/18:2(9Z,11Z)) (SMP62256); Cardiolipin Biosynthesis CL(i-14:0/i-13:0/i-22:0/a-13:0) (SMP62257); Cardiolipin Biosynthesis CL(i-14:0/i-13:0/i-22:0/a-15:0) (SMP62258); Cardiolipin Biosynthesis CL(i-14:0/i-13:0/i-22:0/a-17:0) (SMP62259); Cardiolipin Biosynthesis CL(i-14:0/i-13:0/i-22:0/a-21:0) (SMP62260); Cardiolipin Biosynthesis CL(i-14:0/i-13:0/i-22:0/a-25:0) (SMP62261); Cardiolipin Biosynthesis CL(i-14:0/i-13:0/i-22:0/i-12:0) (SMP62262); Cardiolipin Biosynthesis CL(i-14:0/i-13:0/i-22:0/i-13:0) (SMP62263); Cardiolipin Biosynthesis CL(i-14:0/i-13:0/i-22:0/i-14:0) (SMP62264); Cardiolipin Biosynthesis CL(i-14:0/i-13:0/i-22:0/i-15:0) (SMP62265); Cardiolipin Biosynthesis CL(i-14:0/i-13:0/i-22:0/i-16:0) (SMP62266); Cardiolipin Biosynthesis CL(i-14:0/i-13:0/i-22:0/i-17:0) (SMP62267); Cardiolipin Biosynthesis CL(i-14:0/i-13:0/i-22:0/i-18:0) (SMP62268); Cardiolipin Biosynthesis CL(i-14:0/i-13:0/i-22:0/i-19:0) (SMP62269); Cardiolipin Biosynthesis CL(i-14:0/i-13:0/i-22:0/i-20:0) (SMP62270); Cardiolipin Biosynthesis CL(i-14:0/i-13:0/i-22:0/i-21:0) (SMP62271); Cardiolipin Biosynthesis CL(i-14:0/i-13:0/i-22:0/i-22:0) (SMP62272); Cardiolipin Biosynthesis CL(i-14:0/i-13:0/i-22:0/i-24:0) (SMP62273); Cardiolipin Biosynthesis CL(i-14:0/i-13:0/i-24:0/18:2(9Z,11Z)) (SMP62274); Cardiolipin Biosynthesis CL(i-14:0/i-13:0/i-24:0/a-13:0) (SMP62275); Cardiolipin Biosynthesis CL(i-14:0/i-13:0/i-24:0/a-15:0) (SMP62276); Cardiolipin Biosynthesis CL(i-14:0/i-13:0/i-24:0/a-17:0) (SMP62277); Cardiolipin Biosynthesis CL(i-14:0/i-13:0/i-24:0/a-21:0) (SMP62278); Cardiolipin Biosynthesis CL(i-14:0/i-13:0/i-24:0/a-25:0) (SMP62279); Cardiolipin Biosynthesis CL(i-14:0/i-13:0/i-24:0/i-12:0) (SMP62280); Cardiolipin Biosynthesis CL(i-14:0/i-13:0/i-24:0/i-13:0) (SMP62281); Cardiolipin Biosynthesis CL(i-14:0/i-13:0/i-24:0/i-14:0) (SMP62282); Cardiolipin Biosynthesis CL(i-14:0/i-13:0/i-24:0/i-15:0) (SMP62283); Cardiolipin Biosynthesis CL(i-14:0/i-13:0/i-24:0/i-16:0) (SMP62284); Cardiolipin Biosynthesis CL(i-14:0/i-13:0/i-24:0/i-17:0) (SMP62285); Cardiolipin Biosynthesis CL(i-14:0/i-13:0/i-24:0/i-18:0) (SMP62286); Cardiolipin Biosynthesis CL(i-14:0/i-13:0/i-24:0/i-19:0) (SMP62287); Cardiolipin Biosynthesis CL(i-14:0/i-13:0/i-24:0/i-20:0) (SMP62288); Cardiolipin Biosynthesis CL(i-14:0/i-13:0/i-24:0/i-21:0) (SMP62289); Cardiolipin Biosynthesis CL(i-14:0/i-13:0/i-24:0/i-22:0) (SMP62290); Cardiolipin Biosynthesis CL(i-14:0/i-13:0/i-24:0/i-24:0) (SMP62291); Cardiolipin Biosynthesis CL(i-14:0/i-14:0/18:2(9Z,11Z)/18:2(9Z,11Z)) (SMP62292); Cardiolipin Biosynthesis CL(i-14:0/i-14:0/18:2(9Z,11Z)/a-13:0) (SMP62293)

Protein: Glycerol-3-phosphate acyltransferase 1, mitochondrial (gene GPAM, UniProt Q9HCL2, HMDBP00838, locus 10q25.2); also called GPAT-1 (part 74 of 163)